AGORA2 Parabacteroides sp D25, a genome-scale metabolic model of Parabacteroides sp D25: subsystems with one or two reactions
Reactions are grouped by the subsystem they have in other AGORA2 strains.

- 4-nitrophenyl phosphate(2-) + H2O -> H+ + phosphate + 4-Hydroxynitrobenzene, p-Nitrophenol in the cytoplasm. 4-Nitrophenyl phosphate phosphohydrolase (EC 3.1.3.1, 3.1.3.2, 3.1.3.41), encoded by HMPREF0999_RS04010 or HMPREF0999_RS15085 or HMPREF0999_RS04020 or HMPREF0999_RS02640.
Subsystem: Aminobenzoate degradation

- (R)-Acetoin + CoA + NAD+ <-> Acetaldehyde + Acetyl-CoA + H+ + NADH in the cytoplasm. acetoin dehydrogenase complex (EC 2.3.1.190), encoded by HMPREF0999_RS02100 and HMPREF0999_RS02085 and HMPREF0999_RS02090 and HMPREF0999_RS02085.
Subsystem: Butanoate metabolism

- (2-Aminoethyl)phosphonate + Pyruvate -> L-alanine + Phosphonoacetaldehyde in the cytoplasm. 2 aminoethylphosphonate pyruvate transaminase (EC 2.6.1.37), encoded by HMPREF0999_RS18740.
Subsystem: Phosphonate and phosphinate metabolism

- L-cysteinylglycine + H2O -> L-cysteine + Glycine in the cytoplasm. Alanyl Aminopeptidase (Cys-Gly) (EC 3.4.11.1, 3.4.11.2, 3.4.11.23, 3.4.13.-, 3.4.13.18), encoded by HMPREF0999_RS07285 or HMPREF0999_RS03870 or HMPREF0999_RS02930 or HMPREF0999_RS16925 or HMPREF0999_RS08770 or HMPREF0999_RS00165 or HMPREF0999_RS00165.
- 2 Reduced glutathione + NADP+ <-> Oxidized glutathione + H+ + NADPH in the cytoplasm. glutathione disulfide reductase (EC 1.8.1.7), no gene assigned.
Subsystem: Glutathione metabolism

- 2-Carboxy-2,5-dihydro-5-oxofuran-2-acetate + H+ -> 5-Oxo-4,5-dihydrofuran-2-acetate + CO2 in the cytoplasm. 4-carboxymuconolactone decarboxylase (EC 4.1.1.44), encoded by HMPREF0999_RS02205 or HMPREF0999_RS11935.
Subsystem: Benzoate degradation

- dTTP + D-Glucose 1-phosphate + H+ -> dTDP-glucose(2-) + Diphosphate in the cytoplasm. Glucose-1-Phosphate Thymidylyltransferase (EC 2.7.7.24), encoded by HMPREF0999_RS01895.
- dTDP-glucose(2-) -> dTDP-4-dehydro-6-deoxy-alpha-D-glucose(2-) + H2O in the cytoplasm. DTDPglucose 4, 6-Dehydratase (EC 4.2.1.46), encoded by HMPREF0999_RS10245.
Subsystem: Nucleotide sugar metabolism

- H2O + Lactulose -> D-Fructose + D-Galactose in the cytoplasm. B-galactosidase (Lactulose), encoded by 658661.3.3069_12.peg or 658661.3.3227_15.peg or 658661.3.781_12.peg or 658661.3.782_12.peg.
Subsystem: Heparan sulfate degradation

- ATP + L-glutamate + tRNA (Glu) -> AMP + L-Glutamyl-tRNA(Glu) + Diphosphate in the cytoplasm. Glutamyl-tRNA synthetase (EC 6.1.1.17), encoded by HMPREF0999_RS07635.
Subsystem: tRNA Charging

- GTP + H2O -> 7,8-dihydroneopterin 3-triphosphate(4-) + Formate + H+ in the cytoplasm. GTP Cyclohydrolase I (EC 3.5.4.16), encoded by HMPREF0999_RS16360.
Subsystem: Tetrahydrobiopterin metabolism

- CO2 + H2O <-> H+ + Bicarbonate in the cytoplasm. Carboxylic Acid Dissociation (EC 4.2.1.1), encoded by HMPREF0999_RS00100.
Subsystem: Miscellaneous

- Isopentenyl diphosphate <-> Dimethylallyl diphosphate in the cytoplasm. Isopentenyl-Diphosphate D-Isomerase (EC 5.3.3.2), encoded by HMPREF0999_RS07910.
Subsystem: Squalene and cholesterol synthesis

- H2O + Phosphonoacetaldehyde -> Acetaldehyde + phosphate in the cytoplasm. phosphonoacetaldehyde hydrolase (EC 3.11.1.1), encoded by HMPREF0999_RS18735.
Subsystem: Aminophosphonate metabolism

- H2O + Diphosphate -> H+ + 2 phosphate in the cytoplasm. Inorganic Diphosphatase (EC 3.6.1.1), no gene assigned.
- H2O + triphosphate(5-) -> H+ + phosphate + Diphosphate in the cytoplasm. Inorganic Triphosphatase (EC 3.6.1.25), no gene assigned.
Subsystem: Oxidative phosphorylation

- NADP+ + Protein dithiol <-> H+ + NADPH + Protein disulfide in the cytoplasm. NADPH protein-disulfide oxidoreductase, encoded by HMPREF0999_RS13275.
- H2O + Peptide-L-methionine + Oxidized thioredoxin <-> Peptide-L-methionine (R)-S-oxide + Reduced thioredoxin in the cytoplasm. Peptide-methionine thioredoxin-disulfide S-oxidoreductase, encoded by HMPREF0999_RS09010.
Subsystem: Others

- ATP + Lipoate <-> lipoyl-AMP(1-) + Diphosphate in the cytoplasm. RE1944 (EC 2.3.1.65), encoded by HMPREF0999_RS02095.
Subsystem: Lipoate metabolism

- ATP + GTP + H2O + sulfate -> 5-adenylyl sulfate(2-) + GDP + phosphate + Diphosphate in the cytoplasm. Sulfate adenyltransferase (EC 2.7.7.4), encoded by HMPREF0999_RS02405 and HMPREF0999_RS02410.
- H+ + NADPH + Oxidized thioredoxin <-> NADP+ + Reduced thioredoxin in the cytoplasm. Thioredoxin reductase (EC 1.8.1.9), encoded by HMPREF0999_RS14730.
Subsystem: Sulfur metabolism